SRR22360833_bin.1 (ParkinsonLab/Chicken_microbiome): L-leucine biosynthesis
Organism: an organism or community that the file does not name
3 reactions and 1 gene.

1. (2R,3S)-3-methylmalate:NAD+ oxidoreductase (rxn00735_c0), EC 1.1.1.85
   NAD + D-erythro-3-Methylmalate → NADH + CO2 + 2-Oxobutyrate  (cytosol)
   Genes: k141_141298_425_1495

2. 3-Isopropylmalate:NAD+ oxidoreductase (rxn03062_c0), EC 1.1.1.85
   NAD + 3-Isopropylmalate ⇌ H+ + NADH + 2-isopropyl-3-oxosuccinate  (cytosol)
   Genes: k141_141298_425_1495

3. 3-isopropylmalate dehydrogenase (rxn11245_c0), EC 1.1.1.85
   NAD + 3-Isopropylmalate → NADH + CO2 + 4MOP  (cytosol)
   Genes: k141_141298_425_1495